Lactobacillus reuteri strain 117w (Tjmoutinho/Lactobacillus): Glyoxylate and dicarboxylate metabolism
Organism: Limosilactobacillus reuteri
3 reactions and 3 genes.
The model file names no subsystems; reactions are grouped by the subsystem or pathway that their identifiers have in BiGG, VMH, KEGG or MetaCyc, so a group may be only a fragment of its pathway.

- ATP + CoA + Oxalate <-> PPi + AMP + Oxalyl-CoA in the cytosol. Oxalate:CoA ligase (AMP-forming) (EC 6.2.1.8), encoded by 1598_._323_._peg_._102.
- NAD + Glycine + Tetrahydrofolate <-> NADH + CO2 + NH3 + 5-10-Methylenetetrahydrofolate in the cytosol. glycine synthase (EC 1.4.4.2, 1.8.1.4, 2.1.2.10), encoded by 1598_._323_._peg_._215.
- H+ + Hydroxypyruvate <-> CO2 + Glycolaldehyde in the cytosol. hydroxypyruvate carboxy-lyase (glycolaldehyde-forming) (EC 4.1.1.40), encoded by 1598_._323_._peg_._751.

Genes: 1598_._323_._peg_._102, 1598_._323_._peg_._215, 1598_._323_._peg_._751